Glycine, serine and threonine metabolism in Enterococcus sp. HSIEG1
Subsystem of 1316414.3 (emmamglass/PATHGENN), a genome-scale metabolic model of Enterococcus sp. HSIEG1. It holds 17 reactions and 31 genes.
The model file names no subsystems; reactions are grouped by the subsystem or pathway that their identifiers have in BiGG, VMH, KEGG or MetaCyc, so a group may be only a fragment of its pathway.
The model names genes by KEGG entries, such as mbov:MBVG596_0232. These are probably homologs, not this organism's own genes.

- NAD + Dihydrolipolprotein ⇌ NADH + Lipoylprotein + H+ in the cytosol. dihydrolipoylprotein:NAD+ oxidoreductase (EC 1.8.1.4), encoded by mbov:MBVG596_0232 or ecas:ECBG_02161.
- Creatine + H2O → Urea + Sarcosine in the cytosol. Creatine amidinohydrolase (EC 3.5.3.3), encoded by apm:HIMB5_00002710 or pgl:PGA2_c27540.
- Glycerate + NADP ⇌ Hydroxypyruvate + NADPH + H+ in the cytosol. D-Glycerate Dehydrogenase (EC 1.1.1.79, 1.1.1.81), encoded by bpf:BpOF4_16080.
- NAD + Glycerate ⇌ NADH + H+ + Hydroxypyruvate in the cytosol. D-Glycerate Dehydrogenase (EC 1.1.1.26, 1.1.1.29, 1.1.1.81), encoded by bpf:BpOF4_16080 or tex:Teth514_1080 or kro:BVG79_p1000110 or ecas:ECBG_00393.
- NAD + 3-Phosphoglycerate ⇌ 3-Phosphonooxypyruvate + NADH + H+ in the cytosol. Phosphoglycerate Dehydrogenase (EC 1.1.1.95), encoded by ega:AL523_02000 or ciu:G4D55_00875 or eav:EH197_22795.
- 2-Oxoglutarate + phosphoserine ⇌ L-Glutamate + 3-Phosphonooxypyruvate in the cytosol. 3Php Transaminase (EC 2.6.1.52), encoded by ega:AL523_02005.
- phosphoserine + H2O → Phosphate + L-Serine in the cytosol. L-O-Phosphoserine phosphohydrolase (EC 3.1.3.3), encoded by btm:MC28_1254 or cazo:G3A45_01230 or pcat:Pcatena_05720 or ave:Arcve_1074.
- L-Serine + Tetrahydrofolate ⇌ H2O + Glycine + 5-10-Methylenetetrahydrofolate in the cytosol. 5,10-Methylenetetrahydrofolate:glycine hydroxymethyltransferase (EC 2.1.2.1), encoded by ecas:ECBG_02359 or ega:AL523_02815.
- L-Serine → NH3 + Pyruvate in the cytosol. L-Serine Ammonia-Lyase (EC 4.2.1.13, 4.3.1.17, 4.3.1.19), encoded by ecas:ECBG_02043 or ecas:ECBG_02036 or ega:AL523_11330 or ecas:ECBG_01829 or ega:AL523_11365.
- ATP + L-Aspartate ⇌ ADP + 4-Phospho-L-aspartate in the cytosol. Aspartate Kinase (EC 2.7.2.4), encoded by ega:AL523_08370.
- 4-Phospho-L-aspartate + NADPH + H+ ⇌ L-Aspartate4-semialdehyde + NADP + Phosphate in the cytosol. Aspartate-Semialdehyde Dehydrogenase (EC 1.2.1.11), encoded by kci:CKCE_0405 or ega:AL523_01970.
- NAD + L-Homoserine ⇌ NADH + H+ + L-Aspartate4-semialdehyde in the cytosol. Homoserine Dehydrogenase (EC 1.1.1.3), encoded by ecas:ECBG_00705.
- NADP + L-Homoserine ⇌ NADPH + H+ + L-Aspartate4-semialdehyde in the cytosol. Homoserine Dehydrogenase (EC 1.1.1.3), encoded by ecas:ECBG_00705.
- ATP + L-Homoserine → ADP + H+ + O-Phospho-L-homoserine in the cytosol. ATP:L-homoserine O-phosphotransferase (EC 2.7.1.39), encoded by ega:AL523_14930.
- O-Phospho-L-homoserine + H2O → L-Threonine + Phosphate in the cytosol. O-Phospho-L-homoserine phospho-lyase (adding water) (EC 4.2.3.1, 4.2.99.2), encoded by ess:ATZ33_05430.
- L-Threonine → NH3 + 2-Oxobutyrate in the cytosol. L-serine dehydratase (EC 4.3.1.19), encoded by ecas:ECBG_02043 or ecas:ECBG_01829 or ega:AL523_11365.
- Ectoine + H2O ⇌ (2S)-2-acetamido-4-aminobutanoate in the cytosol. R09800 (EC 3.5.4.44), encoded by lao:AOX59_17770 or aqt:FN924_17770.